# Folate biosynthesis - Acetobacter pasteurianus IFO 3283-22
KEGG pathway apq00790
Organism: Acetobacter pasteurianus IFO 3283-22 (Prokaryotes > Bacteria > Alphaproteobacteria > Acetobacter)
Projected from a reference pathway through KEGG orthologs, so not all of it need apply to this organism.
Class: Metabolism > Metabolism of cofactors and vitamins

[PreQ1 biosynthesis, GTP => 7-Aminomethyl-7-deazaguanine (module M00988, complete in this genome)]
(1) GTP => Formamidopyrimidine nucleoside triphosphate. GTP + H2O <=> Formamidopyrimidine nucleoside triphosphate (R00428, EC 3.5.4.16). Catalysed by GTP cyclohydrolase IA: APA22_18410.
(2) Formamidopyrimidine nucleoside triphosphate => 2,5-Diaminopyrimidine nucleoside triphosphate. Formamidopyrimidine nucleoside triphosphate + H2O <=> 2,5-Diaminopyrimidine nucleoside triphosphate + Formate (R05046, EC 3.5.4.16). Catalysed by GTP cyclohydrolase IA: APA22_18410.
(3) 2,5-Diaminopyrimidine nucleoside triphosphate <=> 2,5-Diamino-6-(5'-triphosphoryl-3',4'-trihydroxy-2'-oxopentyl)-amino-4-oxopyrimidine (R05048, EC 3.5.4.16). Catalysed by GTP cyclohydrolase IA: APA22_18410.
(4) 2,5-Diamino-6-(5'-triphosphoryl-3',4'-trihydroxy-2'-oxopentyl)-amino-4-oxopyrimidine => 7,8-Dihydroneopterin 3'-triphosphate. 7,8-Dihydroneopterin 3'-triphosphate + H2O <=> 2,5-Diamino-6-(5'-triphosphoryl-3',4'-trihydroxy-2'-oxopentyl)-amino-4-oxopyrimidine (R04639, EC 3.5.4.16). Catalysed by GTP cyclohydrolase IA: APA22_18410.
(5) 7,8-Dihydroneopterin 3'-triphosphate => 6-Carboxy-5,6,7,8-tetrahydropterin. 7,8-Dihydroneopterin 3'-triphosphate + H2O <=> 6-Carboxy-5,6,7,8-tetrahydropterin + Acetaldehyde + Triphosphate (R09959, EC 4.1.2.50). Catalysed by 6-pyruvoyltetrahydropterin/6-carboxytetrahydropterin synthase: APA22_11560.
(6) 6-Carboxy-5,6,7,8-tetrahydropterin => 7-Carboxy-7-carbaguanine. 6-Carboxy-5,6,7,8-tetrahydropterin <=> 7-Carboxy-7-carbaguanine + Ammonia (R10002, EC 4.3.99.3). Catalysed by 7-carboxy-7-deazaguanine synthase: APA22_11580.
(7) 7-Carboxy-7-carbaguanine => 7-Cyano-7-carbaguanine. 2 ATP + Ammonia + 7-Carboxy-7-carbaguanine <=> 2 AMP + 2 Diphosphate + 7-Cyano-7-carbaguanine (R09978, EC 6.3.4.20). Catalysed by 7-cyano-7-deazaguanine synthase: exsB_queC (APA22_11570).
(8) 7-Cyano-7-carbaguanine => 7-Aminomethyl-7-carbaguanine. 7-Aminomethyl-7-carbaguanine + 2 NADP+ <=> 7-Cyano-7-carbaguanine + 2 NADPH + 2 H+ (R07605, EC 1.7.1.13). Catalysed by 7-cyano-7-deazaguanine reductase: APA22_01220.

[Molybdenum cofactor biosynthesis, GTP => molybdenum cofactor (module M00880, complete in this genome)]
(1) GTP => (8S)-3',8-Cyclo-7,8-dihydroguanosine 5'-triphosphate. GTP + S-Adenosyl-L-methionine + Reduced acceptor <=> (8S)-3',8-Cyclo-7,8-dihydroguanosine 5'-triphosphate + 5'-Deoxyadenosine + L-Methionine + Acceptor (R09394, EC 4.1.99.22). Catalysed by GTP 3',8-cyclase: APA22_11190.
(2) (8S)-3',8-Cyclo-7,8-dihydroguanosine 5'-triphosphate => Precursor Z. (8S)-3',8-Cyclo-7,8-dihydroguanosine 5'-triphosphate + H2O <=> Precursor Z + Diphosphate (R11372, EC 4.6.1.17). Catalysed by cyclic pyranopterin monophosphate synthase: moaC (APA22_12190).
(3) Precursor Z => Molybdopterin. Precursor Z + 2 Thiocarboxy-[sulfur-carrier protein] <=> Molybdopterin + 2 Sulfur-carrier protein (R09395, EC 2.8.1.12). Catalysed by molybdopterin synthase catalytic subunit: MoeE (APA22_10890).
(4) Molybdopterin => Adenylated molybdopterin. ATP + Molybdopterin <=> Diphosphate + Adenylated molybdopterin (R09726, EC 2.7.7.75). Catalysed by molybdopterin adenylyltransferase: APA22_18430.
(5) Adenylated molybdopterin => Molybdoenzyme molybdenum cofactor. Adenylated molybdopterin + Molybdate <=> Molybdoenzyme molybdenum cofactor + AMP + H2O (R09735, EC 2.10.1.1). Catalysed by molybdopterin molybdotransferase: moeA (APA22_10950), moeA (APA22_14820).

[Tetrahydrofolate biosynthesis, GTP => THF (module M00126, partly present)]
(1) GTP => Formamidopyrimidine nucleoside triphosphate. Reaction R00428 (APA22_18410), as in step 1 of module M00988.
(2) Formamidopyrimidine nucleoside triphosphate => 2,5-Diaminopyrimidine nucleoside triphosphate. Reaction R05046 (APA22_18410), as in step 2 of module M00988.
(3) 2,5-Diaminopyrimidine nucleoside triphosphate => 2,5-Diamino-6-(5'-triphosphoryl-3',4'-trihydroxy-2'-oxopentyl)-amino-4-oxopyrimidine. Reaction R05048 (APA22_18410), as in step 3 of module M00988.
(4) 2,5-Diamino-6-(5'-triphosphoryl-3',4'-trihydroxy-2'-oxopentyl)-amino-4-oxopyrimidine => 7,8-Dihydroneopterin 3'-triphosphate. Reaction R04639 (APA22_18410), as in step 4 of module M00988.
(5) 7,8-Dihydroneopterin 3'-triphosphate => Dihydroneopterin phosphate. Reaction R04638. No gene is listed for this step.
(6) Dihydroneopterin phosphate => 7,8-Dihydroneopterin. Reaction R04621. No gene is listed for this step.
(7) 7,8-Dihydroneopterin => 6-(Hydroxymethyl)-7,8-dihydropterin. 7,8-Dihydroneopterin <=> Glycolaldehyde + 6-(Hydroxymethyl)-7,8-dihydropterin (R03504, EC 4.1.2.25). Catalysed by 7,8-dihydroneopterin aldolase/epimerase/oxygenase: APA22_00560.
(8) 6-(Hydroxymethyl)-7,8-dihydropterin => 6-Hydroxymethyl-7,8-dihydropterin diphosphate. ATP + 6-(Hydroxymethyl)-7,8-dihydropterin <=> AMP + 6-Hydroxymethyl-7,8-dihydropterin diphosphate (R03503, EC 2.7.6.3). Catalysed by 2-amino-4-hydroxy-6-hydroxymethyldihydropteridine diphosphokinase: hppK (APA22_06430).
(9) From the product of step 7: 6-(Hydroxymethyl)-7,8-dihydropterin => Dihydropteroate. 6-(Hydroxymethyl)-7,8-dihydropterin + 4-Aminobenzoate <=> Dihydropteroate + H2O (R03066, EC 2.5.1.15). Catalysed by dihydropteroate synthase: APA22_26150.
(10) From the product of step 8: 6-Hydroxymethyl-7,8-dihydropterin diphosphate => Dihydropteroate. 6-Hydroxymethyl-7,8-dihydropterin diphosphate + 4-Aminobenzoate <=> Diphosphate + Dihydropteroate (R03067, EC 2.5.1.15). Catalysed by dihydropteroate synthase: APA22_26150.
(11) Dihydropteroate => Dihydrofolate. ATP + Dihydropteroate + L-Glutamate <=> ADP + Orthophosphate + Dihydrofolate (R02237, EC 6.3.2.12, 6.3.2.17). Catalysed by dihydrofolate synthase / folylpolyglutamate synthase: folC (APA22_26070).
(12) Dihydrofolate <=> Tetrahydrofolate. Reaction R00936 or R00939. No gene is listed for this step.

[Further reactions]
- GTP => 2,5-Diamino-6-(5-phospho-D-ribosylamino)pyrimidin-4(3H)-one. GTP + 4 H2O <=> Formate + 2,5-Diamino-6-(5-phospho-D-ribosylamino)pyrimidin-4(3H)-one + 2 Orthophosphate (R00425, EC 3.5.4.25). Catalysed by 3,4-dihydroxy 2-butanone 4-phosphate synthase / GTP cyclohydrolase II: APA22_18560.
- 7,8-Dihydroneopterin 3'-triphosphate => 6-Pyruvoyltetrahydropterin. 7,8-Dihydroneopterin 3'-triphosphate <=> 6-Pyruvoyltetrahydropterin + Triphosphate (R04286, EC 4.2.3.12). Catalysed by 6-pyruvoyltetrahydropterin/6-carboxytetrahydropterin synthase: APA22_11560.
- 7,8-Dihydroneopterin => 7,8-Dihydroxanthopterin. 7,8-Dihydroneopterin + Oxygen <=> 7,8-Dihydroxanthopterin + Formate + Glycolaldehyde (R11037, EC 1.13.11.81). Catalysed by 7,8-dihydroneopterin aldolase/epimerase/oxygenase: APA22_00560.
- 7,8-Dihydroneopterin <=> 7,8-Dihydromonapterin (R11073, EC 5.1.99.8). Catalysed by 7,8-dihydroneopterin aldolase/epimerase/oxygenase: APA22_00560.
- Tetrahydrofolate <=> THF-L-glutamate. ATP + Tetrahydrofolate + L-Glutamate <=> ADP + Orthophosphate + THF-L-glutamate (R00942, EC 6.3.2.17). Catalysed by dihydrofolate synthase / folylpolyglutamate synthase: folC.
- Molybdoenzyme molybdenum cofactor => Guanylyl molybdenum cofactor. Molybdoenzyme molybdenum cofactor + GTP <=> Guanylyl molybdenum cofactor + Diphosphate (R11581, EC 2.7.7.77). Catalysed by molybdenum cofactor guanylyltransferase: APA22_14800.
- Molybdoenzyme molybdenum cofactor => Cytidylyl molybdenum cofactor. Molybdoenzyme molybdenum cofactor + CTP <=> Cytidylyl molybdenum cofactor + Diphosphate (R11582, EC 2.7.7.76). Catalysed by molybdenum cofactor cytidylyltransferase: APA22_24190.
- Chorismate => 4-Amino-4-deoxychorismate. Chorismate + L-Glutamine <=> 4-Amino-4-deoxychorismate + L-Glutamate (R01716, EC 2.6.1.85). Catalysed by para-aminobenzoate synthetase component I: APA22_19470.
- THF-polyglutamate <=> THF-polyglutamate. ATP + THF-polyglutamate(n) + L-Glutamate <=> ADP + Orthophosphate + THF-polyglutamate(n+1) (R04241, EC 6.3.2.17). Catalysed by dihydrofolate synthase / folylpolyglutamate synthase: folC.

[Modules complete in this genome]
- Molybdenum cofactor biosynthesis, GTP => molybdenum cofactor (M00880)
- PreQ1 biosynthesis, GTP => 7-Aminomethyl-7-deazaguanine (M00988)
